alpha-Linolenic acid metabolism - Klebsiella pneumoniae subsp. pneumoniae KPNIH10
KEGG pathway kpc00592
Organism: Klebsiella pneumoniae subsp. pneumoniae KPNIH10 (Prokaryotes > Bacteria > Enterobacteria > Klebsiella)
Derived from the reference map by orthology, which does not show that the pathway is active here.
Class: Metabolism > Lipid metabolism

Reactions:
3-Oxo-OPC8-CoA => OPC6-CoA. OPC6-CoA + Acetyl-CoA <=> CoA + 3-Oxo-OPC8-CoA (R07891, EC 2.3.1.16). Catalysed by acetyl-CoA acyltransferase: fadA (KPNIH10_00980), fadI (KPNIH10_18505).
3-Oxo-OPC6-CoA => OPC4-CoA. OPC4-CoA + Acetyl-CoA <=> CoA + 3-Oxo-OPC6-CoA (R07895, EC 2.3.1.16). Catalysed by acetyl-CoA acyltransferase: fadA, fadI.
3-Oxo-OPC4-CoA => (+)-7-Isojasmonic acid CoA. (+)-7-Isojasmonic acid CoA + Acetyl-CoA <=> CoA + 3-Oxo-OPC4-CoA (R07899, EC 2.3.1.16). Catalysed by acetyl-CoA acyltransferase: fadA, fadI.
Phosphatidylcholine => (9Z,12Z,15Z)-Octadecatrienoic acid. Phosphatidylcholine + H2O <=> 1-Acyl-sn-glycero-3-phosphocholine + (9Z,12Z,15Z)-Octadecatrienoic acid (R07859, EC 3.1.1.4). Catalysed by phospholipase A1/A2: KPNIH10_00865.
Phosphatidylcholine => (9Z,12Z,15Z)-Octadecatrienoic acid. Phosphatidylcholine + H2O <=> 2-Acyl-sn-glycero-3-phosphocholine + (9Z,12Z,15Z)-Octadecatrienoic acid (R07860, EC 3.1.1.32). Catalysed by phospholipase A1/A2: KPNIH10_00865.
